De Novo Triacylglycerol Biosynthesis TG(10:0/i-15:0/12:0) (SMP0158876, PW160545)

Organism: Bos taurus
Category: Metabolite Pathway / Metabolic
Propagated by homology from SMP0032149

Summary:
A triglyceride (TG, triacylglycerol, TAG, or triacylglyceride) is an ester derived from glycerol and three fatty acids. Triglycerides are the main constituents of body fat in humans and other animals, as well as vegetable fat. They are also present in the blood to enable the bidirectional transference of adipose fat and blood glucose from the liver, and are a major component of human skin oils. (Wikipedia) De novo biosynthesis of triglycerides is also known as the phosphatidic acid pathway, and it is mainly associated with the liver and adipose tissue. All membrane-localized enzymes are coloured dark green in the image. First, dihydroxyacetone phosphate (or glycerone phosphate) from glycolysis is used by the cytosolic enzyme glycerol-3-phosphate dehydrogenase [NAD(+)] to synthesize sn-glycerol 3-phosphate. Second, the mitochondrial outer membrane enzyme glycerol-3-phosphate acyltransferase esterifies an acyl-group to the sn-1 position of sn-glycerol 3-phosphate to form 1-acyl-sn-glycerol 3-phosphate (lysophosphatidic acid or LPA). The next three steps are localized to the endoplasmic reticulum membrane. The enzyme 1-acyl-sn-glycerol-3-phosphate acyltransferase converts LPA into phosphatidic acid (1,2-diacyl-sn-glycerol 3-phosphate) by esterifying an acyl-group to the sn-2 position of the glycerol backbone. Next, magnesium-dependent phosphatidate phosphatase catalyzes the conversion of phosphatidic acid into diacylglycerol. Last, the enzyme diacylglycerol O-acyltransferase synthesizes triacylglycerol from diacylglycerol and a fatty acyl-CoA.

Reactions among these elements:
1. Dihydroxyacetone phosphate + NADH => Glycerol 3-phosphate + NAD; enzyme: Glycerol-3-phosphate dehydrogenase [NAD(+)], cytoplasmic (GPD1)
2. Decanoyl-CoA + Glycerol 3-phosphate => Coenzyme A + LysoPA(10:0/0:0); enzyme: Glycerol-3-phosphate acyltransferase (GNPAT), glycerol-3-phosphate acyltransferase
3. LysoPA(10:0/0:0) + Isopentadecanoyl-CoA => Coenzyme A + PA(10:0/i-15:0); enzyme: 1-Acyl-sn-glycerol-3-phosphate acyltransferase (AGPAT1)
4. PA(10:0/i-15:0) + Water => DG(10:0/i-15:0/0:0) + Phosphate; enzyme: Phosphatidate phosphatase
5. DG(10:0/i-15:0/0:0) + Lauroyl-CoA => TG(10:0/i-15:0/12:0) + Coenzyme A; enzyme: Diacylglycerol O-acyltransferase

Proteins:
Glycerol-3-phosphate dehydrogenase [NAD(+)], cytoplasmic (GPD1, Q5EA88)

Metabolites:
Coenzyme A; Decanoyl-CoA; DG(10:0/i-15:0/0:0); Dihydroxyacetone phosphate; Glycerol 3-phosphate; Hydrogen Ion; Isopentadecanoyl-CoA; Lauroyl-CoA; LysoPA(10:0/0:0); NAD; NADH; PA(10:0/i-15:0); Phosphate; TG(10:0/i-15:0/12:0); Water

References:
PMID 16305752, PMID 16276094, PMID 11860120, PMID 19393038, PMID 11827942, PMID 12077321